YT_bin_22_pep (JianfengLiu1/Biohydrogen_GEMs_iMeta): Mannan Metabolism
Organism: an organism or community that the file does not name
7 reactions and 4 genes.
The model file names no subsystems; reactions are grouped by the subsystem or pathway that their identifiers have in BiGG, VMH, KEGG or MetaCyc, so a group may be only a fragment of its pathway.

reaction | equation | compartment | EC | gene rule | PMID
GALMAN4: Hydrolysis of galactomannan | Galactomannan(n=4 repeat units mannose, alpha-1,4 man) + 3 H2O → D-Galactose + 3 D-Mannose | cytosol | - | YT_bin_22_GM000752 and YT_bin_22_GM001314 and YT_bin_22_GM002638 and YT_bin_22_GM003543 | -
GALMAN6: Hydrolysis of galactomannan | Galactomannan(n=6 repeat units mannose, alpha-1,4 man) + 5 H2O → 2 D-Galactose + 4 D-Mannose | cytosol | - | YT_bin_22_GM000752 and YT_bin_22_GM001314 and YT_bin_22_GM002638 and YT_bin_22_GM003543 | -
GLCMAN4: Hydrolysis of glucomannan | Glucomannan (n=4 repeat units, glc beta-1,4 man) + 3 H2O → D-Glucose + 3 D-Mannose | cytosol | - | YT_bin_22_GM000752 and YT_bin_22_GM001314 and YT_bin_22_GM002638 | -
GLCMAN6: Hydrolysis of glucomannan | Glucomannan (n=6 repeat units, glc beta-1,4 man) + 5 H2O → 2 D-Glucose + 4 D-Mannose | cytosol | - | YT_bin_22_GM000752 and YT_bin_22_GM001314 and YT_bin_22_GM002638 | -
MANA3: Mannase | H2O + Mannotetraose → D-Mannose + Mannotriose (beta-1,4) | cytosol | - | YT_bin_22_GM001314 | -
MANA2: Mannase | H2O + Mannotriose (beta-1,4) → D-Mannose + Mannobiose (beta-1,4) | cytosol | - | YT_bin_22_GM001314 | -
MANA1: Mannase | H2O + Mannobiose (beta-1,4) → 2 D-Mannose | cytosol | - | YT_bin_22_GM001314 | -